One subsystem of metacyc_16_0_correct_with_REVERSE (sthiele/pyasp), a genome-scale metabolic model of an organism or community that the file does not name: 4 reactions.
The model file names no subsystems; reactions are grouped by the subsystem or pathway that their identifiers have in BiGG, VMH, KEGG or MetaCyc, so a group may be only a fragment of its pathway.

reaction | equation | compartment | EC | gene rule | PMID
RXN-10931 | K-252c: C20H13N3O + dTDP-L-ristosamine: C16H26N3O13P2 => H+: H + holyrine A: C26H25N4O3 + dTDP: C10H13N2O11P2 | CCO-CYTOSOL | - | - | -
RXN-10932 | 2 H+: H + holyrine A: C26H25N4O3 + oxygen: O2 => holyrine B: C26H25N4O4 + H2O: H2O | CCO-CYTOSOL | - | - | -
RXN-10930 | holyrine B: C26H25N4O4 => 3+-O-demethyl-4+-N-demethyl-staurosporine: C26H23N4O3 + H2O: H2O | CCO-CYTOSOL | - | - | -
RXN-10929 | 3+-O-demethyl-4+-N-demethyl-staurosporine: C26H23N4O3 + S-adenosyl-L-methionine: C15H23N6O5S => H+: H + 3+-O-demethyl-staurosporine: C27H25N4O3 + S-adenosyl-L-homocysteine: C14H20N6O5S | CCO-CYTOSOL | - | - | -

Subsystem: staurosporine biosynthesis